# De Novo Triacylglycerol Biosynthesis TG(14:0/20:3(5Z,8Z,11Z)/18:0) (SMP0016521, PW017396)

Organism: Homo sapiens
Category: Metabolite Pathway / Metabolic

## Reactions and transport
1. NADH + Dihydroxyacetone phosphate + Hydrogen Ion => NAD + Glycerol 3-phosphate; catalysed by Glycerol-3-phosphate dehydrogenase [NAD(+)], cytoplasmic (GPD1)
2. Tetradecanoyl-CoA + Glycerol 3-phosphate => Coenzyme A + LPA(14:0/0:0); catalysed by Glycerol-3-phosphate acyltransferase 1, mitochondrial (GPAM)
3. LPA(14:0/0:0) + Meadoyl-CoA => Coenzyme A + PA(14:0/20:3(5Z,8Z,11Z)); catalysed by 1-acyl-sn-glycerol-3-phosphate acyltransferase alpha (AGPAT1)
4. Water + PA(14:0/20:3(5Z,8Z,11Z)) => DG(14:0/20:3(5Z,8Z,11Z)/0:0) + Phosphate; catalysed by Phosphatidate phosphatase LPIN1 (LPIN1)
5. Stearoyl-CoA + DG(14:0/20:3(5Z,8Z,11Z)/0:0) => Coenzyme A + TG(14:0/20:3(5Z,8Z,11Z)/18:0); catalysed by Diacylglycerol O-acyltransferase 1 (DGAT1)

## Linked pathways
Glycolysis via Dihydroxyacetone phosphate

## Proteins
Glycerol-3-phosphate acyltransferase 1, mitochondrial (GPAM, Q9HCL2); Glycerol-3-phosphate dehydrogenase [NAD(+)], cytoplasmic (GPD1, P21695); 1-acyl-sn-glycerol-3-phosphate acyltransferase alpha (AGPAT1, Q99943); Diacylglycerol O-acyltransferase 1 (DGAT1, O75907); Phosphatidate phosphatase LPIN1 (LPIN1, Q14693)

## Metabolites
Coenzyme A; DG(14:0/20:3(5Z,8Z,11Z)/0:0); Dihydroxyacetone phosphate; Glycerol 3-phosphate; Hydrogen Ion; LPA(14:0/0:0); Meadoyl-CoA; NAD; NADH; PA(14:0/20:3(5Z,8Z,11Z)); Phosphate; Stearoyl-CoA; TG(14:0/20:3(5Z,8Z,11Z)/18:0); Tetradecanoyl-CoA; Water

## Summary
A triglyceride (TG, triacylglycerol, TAG, or triacylglyceride) is an ester derived from glycerol and three fatty acids. Triglycerides are the main constituents of body fat in humans and other animals, as well as vegetable fat. They are also present in the blood to enable the bidirectional transference of adipose fat and blood glucose from the liver, and are a major component of human skin oils. (Wikipedia) De novo biosynthesis of triglycerides is also known as the phosphatidic acid pathway, and it is mainly associated with the liver and adipose tissue. All membrane-localized enzymes are coloured dark green in the image. First, dihydroxyacetone phosphate (or glycerone phosphate) from glycolysis is used by the cytosolic enzyme glycerol-3-phosphate dehydrogenase [NAD(+)] to synthesize sn-glycerol 3-phosphate. Second, the mitochondrial outer membrane enzyme glycerol-3-phosphate acyltransferase esterifies an acyl-group to the sn-1 position of sn-glycerol 3-phosphate to form 1-acyl-sn-glycerol 3-phosphate (lysophosphatidic acid or LPA). The next three steps are localized to the endoplasmic reticulum membrane. The enzyme 1-acyl-sn-glycerol-3-phosphate acyltransferase converts LPA into phosphatidic acid (1,2-diacyl-sn-glycerol 3-phosphate) by esterifying an acyl-group to the sn-2 position of the glycerol backbone. Next, magnesium-dependent phosphatidate phosphatase catalyzes the conversion of phosphatidic acid into diacylglycerol. Last, the enzyme diacylglycerol O-acyltransferase synthesizes triacylglycerol from diacylglycerol and a fatty acyl-CoA.

## References
PMID 18238778, PMID 21873652, PMID 16214399, PMID 8944226, PMID 24549054, PMID 7772607, PMID 14702039, PMID 17974005